SRR22360836_bin.2 (ParkinsonLab/Chicken_microbiome): acetate conversion to acetyl-CoA
Organism: an organism or community that the file does not name
3 reactions.

reaction | equation | compartment | EC | gene rule | PMID
Acetate:CoA ligase (AMP-forming) | ATP + CoA + Acetate -> PPi + H+ + AMP + Acetyl-CoA | cytosol | 6.2.1.1 | - | -
ATP:acetate adenylyltransferase | ATP + Acetate -> PPi + Acetyl adenylate | cytosol | 6.2.1.1 | - | -
acetyl adenylate:CoA acetyltransferase | CoA + Acetyl adenylate -> H+ + AMP + Acetyl-CoA | cytosol | 6.2.1.1 | - | -